One subsystem of P2_E7 (Mvgnu/glyclact), a genome-scale metabolic model of an organism or community that the file does not name: 4 reactions and 7 genes.
The model file names no subsystems; reactions are grouped by the subsystem or pathway that their identifiers have in BiGG, VMH, KEGG or MetaCyc, so a group may be only a fragment of its pathway.

1. L-Tryptophan decarboxy-lyase, EC 4.1.1.28
   H+ + L-Tryptophan -> CO2 + Tryptamine cytosol  (cytosol)
   Genes: HLNFMLOO_03389

2. Tryptamine:oxygen oxidoreductase(deaminating)(flavin-containing), EC 1.4.3.21, 1.4.3.22, 1.4.3.4, 1.4.3.5, 1.4.3.6, 1.5.3.17
   H2O + O2 + Tryptamine cytosol -> Hydrogen peroxide + Indole 3 acetaldehyde + Ammonium  (cytosol)
   Genes: HLNFMLOO_02729 or HLNFMLOO_02730

3. Aldehyde dehydrogenase (indole-3-acetaldehyde, NAD), EC 1.2.1.3
   H2O + Indole 3 acetaldehyde + NAD+ -> 2 H+ + Indole 3 acetate + NADH  (cytosol)
   Genes: HLNFMLOO_00066 or HLNFMLOO_01636 or HLNFMLOO_02574

4. ODH2E
   2 Oxoadipate + CoA + NAD+ -> CO2 + Glutaryl-CoA mitochondria + NADH  (cytosol)
   Genes: HLNFMLOO_01644

Genes: HLNFMLOO_00066, HLNFMLOO_01636, HLNFMLOO_02574, HLNFMLOO_03389, HLNFMLOO_01644, HLNFMLOO_02729, HLNFMLOO_02730

Subsystem: Tryptophan metabolism